One subsystem of Path2Models BMID000000142732, a genome-scale metabolic model of butyrate-producing bacterium SM4/1: 3 reactions and 3 genes.
The model assigns no subsystems; reactions are grouped by the KEGG pathway of their KEGG reaction, so a group may be only a fragment of its pathway. Arrows are two-way because the pipeline did not curate directions.

1. L-Glutamine amidohydrolase, EC 1.4.1.13, 1.4.7.1, 3.5.1.2, 3.5.1.38, 4.3.3.6, 6.3.5.4, 6.3.5.5
   H2O + L-glutamine zwitterion ⇌ NH4(+) + L-glutamate  (intracellular)
   Genes: CL3_18620 or CL3_26270
   KEGG R00256

2. glutamate racemase, EC 5.1.1.3
   L-glutamate ⇌ D-glutamate  (intracellular)
   Genes: CL3_13130
   KEGG R00260

3. D-Glutamine amidohydrolase, EC 3.5.1.2, 3.5.1.35, 3.5.1.38
   NH4(+) + D-glutamate ⇌ D-glutamine + H2O  (intracellular)
   Genes: CL3_18620
   KEGG R01579

Genes: CL3_18620, CL3_26270, CL3_13130

Subsystem: D-Glutamine and D-glutamate metabolism